Inositol phosphate metabolism in Blattabacterium sp. (Blaberus giganteus)
Subsystem of Path2Models BMID000000142670, a genome-scale metabolic model of Blattabacterium sp. (Blaberus giganteus). It holds 1 reaction and 1 gene.
The model assigns no subsystems; reactions are grouped by the KEGG pathway of their KEGG reaction, so a group may be only a fragment of its pathway. Arrows are two-way because the pipeline did not curate directions.

1. D-glyceraldehyde-3-phosphate aldose-ketose-isomerase, EC 5.3.1.1
   glycerone phosphate ⇌ D-glyceraldehyde 3-phosphate  (intracellular)
   Genes: BGIGA_522
   KEGG R01015